KBase model GCF_001457455.1: Inorganic Ion Transport and Metabolism
Organism: Corynebacterium diphtheriae
6 reactions and 5 genes.
The model file names no subsystems; reactions are grouped by the subsystem or pathway that their identifiers have in BiGG, VMH, KEGG or MetaCyc, so a group may be only a fragment of its pathway.

- H2O [cytosol] + ATP [cytosol] + Cd2+ [cytosol] -> ADP [cytosol] + Phosphate [cytosol] + H+ [cytosol] + Cd2+ [extracellular space]. Cadmium-translocating P-type ATPase (EC 3.6.3.3, 3.6.3.46, 3.A.3.-.-), encoded by AT687_RS11120.
- H2O [cytosol] + ATP [cytosol] + Phosphate [extracellular space] <-> ADP [cytosol] + 2 Phosphate [cytosol] + H+ [cytosol]. phosphate-transporting ATPase (EC 3.6.3.27, 3.A.1.7.-, 7.3.2.1), encoded by AT687_RS09300.
- H2O [cytosol] + ATP [cytosol] + Zn2+ [extracellular space] -> ADP [cytosol] + Phosphate [cytosol] + Zn2+ [cytosol] + H+ [cytosol]. zinc transport via ABC system (EC 3.A.1.15.-, 7.2.2.s), encoded by AT687_RS02660 and AT687_RS01765 and AT687_RS01755.
- H2O [cytosol] + ATP [cytosol] + fe3 [extracellular space] -> ADP [cytosol] + Phosphate [cytosol] + H+ [cytosol] + fe3 [cytosol]. ATP phosphohydrolase (ferric-ion-transporting) (EC 3.6.3.30, 7.2.2.e), no gene assigned.
- H2O [cytosol] + ATP [cytosol] + Hg2+ [cytosol] -> ADP [cytosol] + Phosphate [cytosol] + H+ [cytosol] + Hg2+ [extracellular space]. Mercury (Hg+2) ABC transporter, encoded by AT687_RS11120.
- Sulfate + H+ -> 2 O2 + H2S in the cytosol. Hydrogen sulfide oxidation, no gene assigned.